Arginine and proline metabolism in an organism or community that the file does not name
Subsystem of Renz2020 - GEM of Human alveolar macrophage with SARS-CoV-2 (MSBIDynamics/HMPV-Host-VBOF), a genome-scale metabolic model of an organism or community that the file does not name. It holds 30 reactions.
The model file names no subsystems; reactions are grouped by the subsystem or pathway that their identifiers have in BiGG, VMH, KEGG or MetaCyc, so a group may be only a fragment of its pathway.

reaction | equation | compartment | EC | gene rule | PMID
L 4 hydroxyglutamate semialdehyde dehydrogenase  mitochondrial | L 4 Hydroxyglutamate semialdehyde + H2O + Nicotinamide adenine dinucleotide <=> L erythro 4 Hydroxyglutamate + 2 H+ + Nicotinamide adenine dinucleotide - reduced | mitochondrion | 1.2.1.88, 1.2.1.- | - | -
L-erythro-4-Hydroxyglutamate:2-oxoglutarate aminotransferase 2, mitochondrial | L erythro 4 Hydroxyglutamate + Oxaloacetate => 4 Hydroxy 2 oxoglutarate + asp-L | mitochondrion | - | - | -
L erythro 4 Hydroxyglutamate2 oxoglutarate aminotransferase  mitochondrial | 2-Oxoglutarate + L erythro 4 Hydroxyglutamate => 4 Hydroxy 2 oxoglutarate + glu-L | mitochondrion | 2.6.1.23 | - | -
Acetylornithine deacetylase | N2-Acetyl-L-ornithine + H2O => Acetate + Ornithine | cytoplasm | 3.5.1.14, 3.5.1.16 | - | -
Ornithine Decarboxylase | H+ + Ornithine => CO2 + Putrescine | cytoplasm | 4.1.1.17 | - | -
Putrescine:oxygen oxidoreductase (deaminating) | H2O + O2 + Putrescine => 4-Aminobutanal + Hydrogen peroxide + Ammonium | cytoplasm | 1.4.3.22, 1.4.3.10, 1.4.3.6 | - | -
Aminobutyraldehyde dehydrogenase | 4-Aminobutanal + H2O + Nicotinamide adenine dinucleotide => 4-Aminobutanoate + 2 H+ + Nicotinamide adenine dinucleotide - reduced | cytoplasm | 1.2.1.3, 1.2.1.-, 1.2.1.19 | - | -
Spermidine synthase | S-Adenosylmethioninamine + Putrescine => 5-Methylthioadenosine + H+ + Spermidine | cytoplasm | 2.5.1.16 | - | -
5  methylthioadenosine phosphorylase | 5-Methylthioadenosine + Phosphate => 5-Methylthio-5-deoxy-D-ribose 1-phosphate + Adenine | cytoplasm | 2.4.2.28 | - | -
Adenosylmethionine decarboxylase | S-Adenosyl-L-methionine + H+ => S-Adenosylmethioninamine + CO2 | cytoplasm | 4.1.1.50 | - | -
N acetylputrescine oxygen oxireductase  deaminating | N Acetylputrescine + H2O + O2 => Hydrogen peroxide + N4 Acetylaminobutanal + Ammonium | cytoplasm | 1.4.3.4 | - | -
N4 AcetylaminobutanalNAD oxidoreductase | H2O + N4 Acetylaminobutanal + Nicotinamide adenine dinucleotide => 4 Acetamidobutanoate + 2 H+ + Nicotinamide adenine dinucleotide - reduced | cytoplasm | 1.2.1.3 | - | -
Arginine decarboxylase, mitochondrial | arg-L + H+ => Agmatine + CO2 | mitochondrion | 4.1.1.19 | - | -
Agmatinase (m) | Agmatine + H2O => Putrescine + Urea CH4N2O | mitochondrion | 3.5.3.11 | - | -
Carbamoyl-phosphate synthase (glutamine-hydrolysing) | 2 ATP + gln-L + H2O + Bicarbonate => 2 ADP + Carbamoyl phosphate + glu-L + 2 H+ + Phosphate | cytoplasm | 6.3.5.5 | - | -
L erythro 4 Hydroxyglutamate2 oxoglutarate aminotransferase | 2-Oxoglutarate + L erythro 4 Hydroxyglutamate => 4 Hydroxy 2 oxoglutarate + glu-L | cytoplasm | 2.6.1.23 | - | -
L-glutamate 5-semialdehyde dehydratase (spontaneous) | L-Glutamate 5-semialdehyde => 1-Pyrroline-5-carboxylate + H+ + H2O | cytoplasm | - | - | -
Pyrroline-5-carboxylate reductase | 1-Pyrroline-5-carboxylate + 2 H+ + Nicotinamide adenine dinucleotide phosphate - reduced => Nicotinamide adenine dinucleotide phosphate + pro-L | cytoplasm | 1.5.1.2 | - | -
Proline oxidase  L proline  NAD | Nicotinamide adenine dinucleotide + pro-L => 1-Pyrroline-5-carboxylate + 2 H+ + Nicotinamide adenine dinucleotide - reduced | cytoplasm | 1.5.1.2, 1.5.99.8 | - | -
Pyrroline-5-carboxylate reductase(nadh) | 1-Pyrroline-5-carboxylate + 2 H+ + Nicotinamide adenine dinucleotide - reduced => Nicotinamide adenine dinucleotide + pro-L | cytoplasm | 1.5.1.2, 1.5.99.8 | - | -
Proline dehydrogenase | Flavin adenine dinucleotide oxidized + pro-L => 1-Pyrroline-5-carboxylate + Flavin adenine dinucleotide reduced + H+ | cytoplasm | 1.5.-.-, 1.5.99.8 | - | -
L hydroxyproline dehydrogenase  NAD   mitochondrial | 4hpro-LT + Nicotinamide adenine dinucleotide => L 1 Pyrroline 3 hydroxy 5 carboxylate + 2 H+ + Nicotinamide adenine dinucleotide - reduced | mitochondrion | 1.5.1.12, 1.5.1.2 | - | -
L 1 pyrroline 3 hydroxy 5 carboxylate dehydrogenase | L 1 Pyrroline 3 hydroxy 5 carboxylate + 2 H2O + Nicotinamide adenine dinucleotide => L erythro 4 Hydroxyglutamate + H+ + Nicotinamide adenine dinucleotide - reduced | mitochondrion | 1.5.1.-, 1.5.1.12, 1.2.1.88 | - | -
N4-Acetylaminobutanal:NAD+ oxidoreductase (m) | H2O + N4 Acetylaminobutanal + Nicotinamide adenine dinucleotide => 4 Acetamidobutanoate + 2 H+ + Nicotinamide adenine dinucleotide - reduced | mitochondrion | 1.2.1.3 | - | -
Pyrroline-5-carboxylate reductase (m) | 1-Pyrroline-5-carboxylate + 2 H+ + Nicotinamide adenine dinucleotide - reduced => Nicotinamide adenine dinucleotide + pro-L | mitochondrion | 1.5.1.2, 1.5.99.8 | - | -
L-Proline,2-oxoglutarate:oxygen oxidoreductase (4-hydroxylating) (ER) | 2-Oxoglutarate + O2 + pro-L => 4hpro-LT + CO2 + Succinate | endoplasmic_reticulum | 1.14.11.-, 1.14.11.2 | - | -
Argininosuccinate lyase | N(omega)-(L-Arginino)succinate <=> arg-L + Fumarate | cytoplasm | 4.3.2.1 | - | -
L-Arginine,NADPH:oxygen oxidoreductase (N-(omega)-hydroxyarginine-forming) | arg-L + H+ + Nicotinamide adenine dinucleotide phosphate - reduced + O2 => H2O + Nicotinamide adenine dinucleotide phosphate + N-(omega)-Hydroxyarginine | cytoplasm | 1.14.13.39 | - | -
Nitric Oxide Synthase (NO forming) | Nicotinamide adenine dinucleotide phosphate - reduced + 2 N-(omega)-Hydroxyarginine + 2 O2 => 2 citr-L + H+ + 2 H2O + Nicotinamide adenine dinucleotide phosphate + 2 Nitric oxide | cytoplasm | 1.14.13.39 | - | -
Argininosuccinate synthase | asp-L + ATP + citr-L => AMP + N(omega)-(L-Arginino)succinate + H+ + Diphosphate | cytoplasm | 6.3.4.5 | - | -